Glycerophospholipid metabolism in an organism or community that the file does not name
Subsystem of SRR9205608.asm1 (Gibbons-Lab/2021_microbiome_course_data), a genome-scale metabolic model of an organism or community that the file does not name. It holds 105 reactions and 15 genes.
The model file names no subsystems; reactions are grouped by the subsystem or pathway that their identifiers have in BiGG, VMH, KEGG or MetaCyc, so a group may be only a fragment of its pathway.

- 2-Acyl-sn-glycero-3-phosphoethanolamine (n-C14:0) + ATP + Tetradecanoate (n-C14:0) → AMP + Phosphatidylethanolamine (ditetradecanoyl, n-C14:0) + Diphosphate in the cytosol. 2-acyl-glycerophospho-ethanolamine acyltransferase (n-C14:0), encoded by k141_37_209 or k141_90_41.
- 2-Acyl-sn-glycero-3-phosphoethanolamine (n-C16:0) + ATP + Hexadecanoate (n-C16:0) → AMP + Phosphatidylethanolamine (dihexadecanoyl, n-C16:0) + Diphosphate in the cytosol. 2-acyl-glycerophospho-ethanolamine acyltransferase (n-C16:0) (EC 2.3.1.40), encoded by k141_37_209 or k141_90_41.
- 2-Acyl-sn-glycero-3-phosphoethanolamine (n-C18:0) + ATP + Octadecanoate (n-C18:0) → AMP + Phosphatidylethanolamine (dioctadecanoyl, n-C18:0) + Diphosphate in the cytosol. 2-acyl-glycerophospho-ethanolamine acyltransferase (n-C18:0) (EC 2.3.1.40), encoded by k141_37_209 or k141_90_41.
- 2-Acyl-sn-glycero-3-phosphoethanolamine (n-C18:1) + ATP + Octadecenoate (n-C18:1) → AMP + Phosphatidylethanolamine (dioctadec-11-enoyl, n-C18:1) + Diphosphate in the cytosol. 2-acyl-glycerophospho-ethanolamine acyltransferase (n-C18:1), encoded by k141_37_209 or k141_90_41.
- 2-Acyl-sn-glycero-3-phosphoglycerol (n-C18:1) + ATP + Octadecenoate (n-C18:1) → AMP + Phosphatidylglycerol (dioctadec-11-enoyl, n-C18:1) + Diphosphate in the cytosol. 2-acyl-glycerophospho-glycerol acyltransferase (n-C18:1), encoded by k141_37_209 or k141_90_41.
- Dodecanoyl-ACP (n-C12:0ACP) + H+ + Phosphate → Acyl carrier protein + Dodecanoly-phosphate (n-C12:0) in the cytosol. Acyl-(acyl carrier protein):phosphate acyltransferase (C12:0), encoded by k141_121_120.
- Dodecanoly-phosphate (n-C12:0) + Glycerol 3-phosphate → 1-dodecanoyl-sn-glycerol 3-phosphate + H+ + Phosphate in the cytosol. Acyl-phosphate:glycerol-3-phosphate acyltransferase (C12:0), no gene assigned.
- 1-dodecanoyl-sn-glycerol 3-phosphate + Dodecanoyl-ACP (n-C12:0ACP) → Acyl carrier protein + 1,2-didodecanoyl-sn-glycerol 3-phosphate in the cytosol. 1-tetradecanoyl-sn-glycerol 3-phosphate O-acyltransferase (n-C12:0) (EC 2.3.1.51), encoded by k141_123_12.
- CTP + H+ + 1,2-didodecanoyl-sn-glycerol 3-phosphate → CDP-1,2-didodecanoylglycerol + Diphosphate in the cytosol. CDP-diacylglycerol synthetase (n-C12:0) (EC 2.7.7.41), encoded by k141_101_213 or k141_89_82.
- CDP-1,2-didodecanoylglycerol + Glycerol 3-phosphate → CMP + H+ + Phosphatidylglycerophosphate (didodecanoyl, n-C12:0) in the cytosol. Phosphatidylglycerol synthase (n-C12:0) (EC 2.7.8.5), no gene assigned.
- H2O + Phosphatidylglycerophosphate (didodecanoyl, n-C12:0) → Phosphatidylglycerol (didodecanoyl, n-C12:0) + Phosphate in the cytosol. Phosphatidylglycerol phosphate phosphatase (n-C14:0) (EC 3.1.3.27), encoded by k141_95_221.
- CDP-1,2-didodecanoylglycerol + L-Serine → CMP + H+ + Phosphatidylserine (didodecanoyl, n-C12:0) in the cytosol. Phosphatidylserine syntase (n-C12:0) (EC 2.7.8.8), encoded by k141_37_137.
- H+ + Phosphatidylserine (didodecanoyl, n-C12:0) → CO2 + Phosphatidylethanolamine (didodecanoyl, n-C12:0) in the cytosol. Phosphatidylserine decarboxylase (n-C12:0) (EC 4.1.1.65), encoded by k141_37_138.
- H+ + Phosphate + Cis-tetradec-7-enoyl-[acyl-carrier protein] (n-C14:1) → Acyl carrier protein + Tetradecanoyl-phosphate (n-C14:1) in the cytosol. Acyl-(acyl carrier protein):phosphate acyltransferase (C14:1), encoded by k141_121_120.
- H2O + Tetradecanoyl-phosphate (n-C14:1) → 2 H+ + Phosphate + Tetradecenoate (n-C14:1) in the cytosol. Acylphosphatase (C14:1), no gene assigned.
- 2-Acyl-sn-glycero-3-phosphoethanolamine (n-C14:1) + ATP + Tetradecenoate (n-C14:1) → AMP + Phosphatidylethanolamine (ditetradec-7-enoyl, n-C14:1) + Diphosphate in the cytosol. 2-acyl-glycerophospho-ethanolamine acyltransferase (n-C14:1), encoded by k141_37_209 or k141_90_41.
- H+ + Cis-hexadec-9-enoyl-[acyl-carrier protein] (n-C16:1) + Phosphate → Acyl carrier protein + Hexadecanoyl-phosphate (n-C16:1) in the cytosol. Acyl-(acyl carrier protein):phosphate acyltransferase (C16:1), encoded by k141_121_120.
- Glycerol 3-phosphate + Hexadecanoyl-phosphate (n-C16:1) → 1-hexadec-9-enoyl-sn-glycerol 3-phosphate + H+ + Phosphate in the cytosol. Acyl-phosphate:glycerol-3-phosphate acyltransferase (C16:1), no gene assigned.
- 1-hexadec-9-enoyl-sn-glycerol 3-phosphate + Cis-hexadec-9-enoyl-[acyl-carrier protein] (n-C16:1) → Acyl carrier protein + 1,2-dihexadec-9-enoyl-sn-glycerol 3-phosphate in the cytosol. 1-hexadec-7-enoyl-sn-glycerol 3-phosphate O-acyltransferase (n-C16:1) (EC 2.3.1.51), encoded by k141_123_12.
- CTP + H+ + 1,2-dihexadec-9-enoyl-sn-glycerol 3-phosphate → CDP-1,2-dihexadec-9-enoylglycerol + Diphosphate in the cytosol. CDP-diacylglycerol synthetase (n-C16:1) (EC 2.7.7.41), encoded by k141_101_213 or k141_89_82.
- CDP-1,2-dihexadec-9-enoylglycerol + Glycerol 3-phosphate → CMP + H+ + Phosphatidylglycerophosphate (dihexadec-9-enoyl, n-C16:1) in the cytosol. Phosphatidylglycerol synthase (n-C16:1) (EC 2.7.8.5), no gene assigned.
- H2O + Phosphatidylglycerophosphate (dihexadec-9-enoyl, n-C16:1) → Phosphatidylglycerol (dihexadec-9-enoyl, n-C16:1) + Phosphate in the cytosol. Phosphatidylglycerol phosphate phosphatase (n-C16:1) (EC 3.1.3.27), encoded by k141_95_221.
- CDP-1,2-dihexadec-9-enoylglycerol + L-Serine → CMP + H+ + Phosphatidylserine (dihexadec-9-enoyl, n-C16:1) in the cytosol. Phosphatidylserine syntase (n-C16:1) (EC 2.7.8.8), encoded by k141_37_137.
- H+ + Phosphatidylserine (dihexadec-9-enoyl, n-C16:1) → CO2 + Phosphatidylethanolamine (dihexadec-9enoyl, n-C16:1) in the cytosol. Phosphatidylserine decarboxylase (n-C16:1) (EC 4.1.1.65), encoded by k141_37_138.
- 1,2-Diacyl-sn-glycerol (didodecanoyl, n-C12:0) + ATP → ADP + H+ + 1,2-didodecanoyl-sn-glycerol 3-phosphate in the cytosol. Diacylglycerol kinase (n-C12:0), no gene assigned.
- 1,2-Diacyl-sn-glycerol (ditetradecanoyl, n-C14:0) + ATP → ADP + H+ + 1,2-ditetradecanoyl-sn-glycerol 3-phosphate in the cytosol. Diacylglycerol kinase (n-C14:0), no gene assigned.
- CTP + H+ + 1,2-ditetradecanoyl-sn-glycerol 3-phosphate → CDP-1,2-ditetradecanoylglycerol + Diphosphate in the cytosol. CDP-diacylglycerol synthetase (n-C14:0) (EC 2.7.7.41), encoded by k141_101_213 or k141_89_82.
- CDP-1,2-ditetradecanoylglycerol + Glycerol 3-phosphate → CMP + H+ + Phosphatidylglycerophosphate (ditetradecanoyl, n-C14:0) in the cytosol. Phosphatidylglycerol synthase (n-C14:0), no gene assigned.
- H2O + Phosphatidylglycerophosphate (ditetradecanoyl, n-C14:0) → Phosphatidylglycerol (ditetradecanoyl, n-C14:0) + Phosphate in the cytosol. Phosphatidylglycerol phosphate phosphatase (n-C14:0), encoded by k141_95_221.
- 1,2-Diacyl-sn-glycerol (dihexadecanoyl, n-C16:0) + ATP → ADP + H+ + 1,2-dihexadecanoyl-sn-glycerol 3-phosphate in the cytosol. Diacylglycerol kinase (n-C16:0) (EC 2.7.1.107), no gene assigned.
- CTP + H+ + 1,2-dihexadecanoyl-sn-glycerol 3-phosphate → CDP-1,2-dihexadecanoylglycerol + Diphosphate in the cytosol. CDP-diacylglycerol synthetase (n-C16:0) (EC 2.7.7.41), encoded by k141_101_213 or k141_89_82.
- CDP-1,2-dihexadecanoylglycerol + Phosphatidylglycerol (dihexadecanoyl, n-C16:0) ⇌ Cardiolipin (tetrahexadecanoyl, n-C16:0) + CMP + H+ in the cytosol. CLS, no gene assigned.
- 2 Phosphatidylglycerol (dihexadecanoyl, n-C16:0) ⇌ Cardiolipin (tetrahexadecanoyl, n-C16:0) + Glycerol in the cytosol. Cardiolipin synthase (n-C16:0), encoded by k141_101_245.
- CDP-1,2-dihexadecanoylglycerol + Glycerol 3-phosphate → CMP + H+ + Phosphatidylglycerophosphate (dihexadecanoyl, n-C16:0) in the cytosol. Phosphatidylglycerol synthase (n-C16:0) (EC 2.7.8.5), encoded by k141_95_223.
- H2O + Phosphatidylglycerophosphate (dihexadecanoyl, n-C16:0) → Phosphatidylglycerol (dihexadecanoyl, n-C16:0) + Phosphate in the cytosol. Phosphatidylglycerol phosphate phosphatase (n-C16:0) (EC 3.1.3.27), encoded by k141_95_221.
- 1,2-Diacyl-sn-glycerol (dihexadec-9-enoyl, n-C16:1) + ATP → ADP + H+ + 1,2-dihexadec-9-enoyl-sn-glycerol 3-phosphate in the cytosol. Diacylglycerol kinase (n-C16:1), no gene assigned.
- 1,2-Diacyl-sn-glycerol (dioctadecanoyl, n-C18:0) + ATP → ADP + H+ + 1,2-dioctadecanoyl-sn-glycerol 3-phosphate in the cytosol. Diacylglycerol kinase (n-C18:0), no gene assigned.
- CTP + H+ + 1,2-dioctadecanoyl-sn-glycerol 3-phosphate → CDP-1,2-dioctadecanoylglycerol + Diphosphate in the cytosol. CDP-diacylglycerol synthetase (n-C18:0) (EC 2.7.7.41), encoded by k141_101_213 or k141_89_82.
- CDP-1,2-dioctadecanoylglycerol + Glycerol 3-phosphate → CMP + H+ + Phosphatidylglycerophosphate (dioctadecanoyl, n-C18:0) in the cytosol. Phosphatidylglycerol synthase (n-C18:0) (EC 2.7.8.5), no gene assigned.
- H2O + Phosphatidylglycerophosphate (dioctadecanoyl, n-C18:0) → Phosphatidylglycerol (dioctadecanoyl, n-C18:0) + Phosphate in the cytosol. Phosphatidylglycerol phosphate phosphatase (n-C18:0) (EC 3.1.3.27), encoded by k141_95_221.
- 1,2-Diacyl-sn-glycerol (dioctadec-11-enoyl, n-C18:1) + ATP → ADP + H+ + 1,2-dioctadec-11-enoyl-sn-glycerol 3-phosphate in the cytosol. Diacylglycerol kinase (n-C18:1), no gene assigned.
- CTP + H+ + 1,2-dioctadec-11-enoyl-sn-glycerol 3-phosphate → CDP-1,2-dioctadec-11-enoylglycerol + Diphosphate in the cytosol. CDP-diacylglycerol synthetase (n-C18:1) (EC 2.7.7.41), encoded by k141_101_213 or k141_89_82.
- CDP-1,2-dioctadec-11-enoylglycerol + Glycerol 3-phosphate → CMP + H+ + Phosphatidylglycerophosphate (dioctadec-11-enoyl, n-C18:1) in the cytosol. Phosphatidylglycerol synthase (n-C18:1) (EC 2.7.8.5), no gene assigned.
- H2O + Phosphatidylglycerophosphate (dioctadec-11-enoyl, n-C18:1) → Phosphatidylglycerol (dioctadec-11-enoyl, n-C18:1) + Phosphate in the cytosol. Phosphatidylglycerol phosphate phosphatase (n-C18:1) (EC 3.1.3.27), encoded by k141_95_221.
- Dihydroxyacetone phosphate + H+ + NADH ⇌ Glycerol 3-phosphate + NAD+ in the cytosol. Glycerol 3 phosphate dehydrogenase  NAD (EC 1.1.1.8, 1.1.1.94), encoded by k141_37_246.
- Dodecanoyl-ACP (n-C12:0ACP) + Glycerol 3-phosphate → 1-dodecanoyl-sn-glycerol 3-phosphate + Acyl carrier protein in the cytosol. Glycerol-3-phosphate acyltransferase (C12:0) (EC 2.3.1.15), encoded by k141_121_120.
- Glycerol 3-phosphate + Cis-tetradec-7-enoyl-[acyl-carrier protein] (n-C14:1) → 1-tetradec-7-enoyl-sn-glycerol 3-phosphate + Acyl carrier protein in the cytosol. Glycerol-3-phosphate acyltransferase (C14:1) (EC 2.3.1.15), encoded by k141_121_120.
- 1-tetradec-7-enoyl-sn-glycerol 3-phosphate + Cis-tetradec-7-enoyl-[acyl-carrier protein] (n-C14:1) → Acyl carrier protein + 1,2-ditetradec-7-enoyl-sn-glycerol 3-phosphate in the cytosol. 1-tetradec-7-enoyl-sn-glycerol 3-phosphate O-acyltransferase (n-C14:1) (EC 2.3.1.51), encoded by k141_123_12.
- CTP + H+ + 1,2-ditetradec-7-enoyl-sn-glycerol 3-phosphate → CDP-1,2-ditetradec-7-enoylglycerol + Diphosphate in the cytosol. CDP-diacylglycerol synthetase (n-C14:1) (EC 2.7.7.41), encoded by k141_101_213 or k141_89_82.
- CDP-1,2-ditetradec-7-enoylglycerol + Glycerol 3-phosphate → CMP + H+ + Phosphatidylglycerophosphate (ditetradec-7-enoyl, n-C14:1) in the cytosol. Phosphatidylglycerol synthase (n-C14:1), no gene assigned.
- H2O + Phosphatidylglycerophosphate (ditetradec-7-enoyl, n-C14:1) → Phosphatidylglycerol (ditetradec-7-enoyl, n-C14:1) + Phosphate in the cytosol. Phosphatidylglycerol phosphate phosphatase (n-C14:1), encoded by k141_95_221.
- CDP-1,2-ditetradec-7-enoylglycerol + L-Serine → CMP + H+ + Phosphatidylserine (ditetradec-7-enoyl, n-C14:1) in the cytosol. Phosphatidylserine syntase (n-C14:1), encoded by k141_37_137.
- H+ + Phosphatidylserine (ditetradec-7-enoyl, n-C14:1) → CO2 + Phosphatidylethanolamine (ditetradec-7-enoyl, n-C14:1) in the cytosol. Phosphatidylserine decarboxylase (n-C14:1), encoded by k141_37_138.
- Glycerol 3-phosphate + Cis-hexadec-9-enoyl-[acyl-carrier protein] (n-C16:1) → 1-hexadec-9-enoyl-sn-glycerol 3-phosphate + Acyl carrier protein in the cytosol. Glycerol-3-phosphate acyltransferase (C16:1) (EC 2.3.1.15), encoded by k141_121_120.
- 2-dodecanoyl-sn-glycerol 3-phosphate + H2O → Dodecanoate (n-C12:0) + Glycerol 3-phosphate + 2 H+ in the cytosol. Lysophospholipase L2 (2-acylglycerophosphotidate, n-C12:0) (EC 3.1.1.5), no gene assigned.
- 2-Acyl-sn-glycero-3-phosphoethanolamine (n-C12:0) + ATP + Dodecanoate (n-C12:0) → AMP + Phosphatidylethanolamine (didodecanoyl, n-C12:0) + Diphosphate in the cytosol. 2-acyl-glycerophospho-ethanolamine acyltransferase (n-C12:0), encoded by k141_37_209 or k141_90_41.
- 2-hexadec-9-enoyl-sn-glycerol 3-phosphate + H2O → Glycerol 3-phosphate + 2 H+ + Hexadecenoate (n-C16:1) in the cytosol. Lysophospholipase L2 (2-acylglycerophosphotidate, n-C16:1), no gene assigned.
- 2-Acyl-sn-glycero-3-phosphoethanolamine (n-C16:1) + ATP + Hexadecenoate (n-C16:1) → AMP + Phosphatidylethanolamine (dihexadec-9enoyl, n-C16:1) + Diphosphate in the cytosol. 2-acyl-glycerophospho-ethanolamine acyltransferase (n-C16:1), encoded by k141_37_209 or k141_90_41.
- 2-Acyl-sn-glycero-3-phosphoethanolamine (n-C12:0) + H2O → Dodecanoate (n-C12:0) + Sn-Glycero-3-phosphoethanolamine + H+ in the cytosol. Lysophospholipase L2 (2-acylglycerophosphoethanolamine, n-C12:0), no gene assigned.
- Sn-Glycero-3-phosphoethanolamine + H2O → Ethanolamine + Glycerol 3-phosphate + H+ in the cytosol. Glycerophosphodiester phosphodiesterase (Glycerophosphoethanolamine) (EC 3.1.4.2, 3.1.4.46), encoded by k141_50_32 or k141_50_53.
- 2-Acyl-sn-glycero-3-phosphoethanolamine (n-C14:1) + H2O → Sn-Glycero-3-phosphoethanolamine + H+ + Tetradecenoate (n-C14:1) in the cytosol. Lysophospholipase L2 (2-acylglycerophosphoethanolamine, n-C14:1), no gene assigned.
- 2-Acyl-sn-glycero-3-phosphoethanolamine (n-C16:1) + H2O → Sn-Glycero-3-phosphoethanolamine + H+ + Hexadecenoate (n-C16:1) in the cytosol. Lysophospholipase L2 (2-acylglycerophosphoethanolamine, n-C16:1), no gene assigned.
- H2O + Phosphatidylglycerophosphate (didodecanoyl, n-C12:0) → Phosphatidylglycerol (didodecanoyl, n-C12:0) + Phosphate in the periplasm. Phosphatidylglycerol phosphate phosphatase (periplasm, n-C14:0) (EC 3.1.3.27), encoded by k141_95_221.
- 2 Phosphatidylglycerol (didodecanoyl, n-C12:0) ⇌ Cardiolipin (tetradodecanoyl, n-C12:0) + Glycerol in the periplasm. Cardiolipin synthase (periplasmic, n-C12:0), encoded by k141_101_245 or k141_22_144.
- Cardiolipin (tetradodecanoyl, n-C12:0) + H2O → H+ + 1,2-didodecanoyl-sn-glycerol 3-phosphate + Phosphatidylglycerol (didodecanoyl, n-C12:0) in the periplasm. Cardiolipin hydrolase (periplasm, n-C12:0), no gene assigned.
- H2O + 1,2-didodecanoyl-sn-glycerol 3-phosphate → 1,2-Diacyl-sn-glycerol (didodecanoyl, n-C12:0) + Phosphate in the periplasm. Phosphatidate phosphatase (periplasmic, n-C12:0), no gene assigned.
- H2O + 1,2-didodecanoyl-sn-glycerol 3-phosphate → 2-dodecanoyl-sn-glycerol 3-phosphate + Dodecanoate (n-C12:0) in the periplasm. Phospholipase A1 (phosphatidate, n-C12:0) (periplasm) (EC 3.1.1.32), no gene assigned.
- H2O + 1,2-didodecanoyl-sn-glycerol 3-phosphate → 1-dodecanoyl-sn-glycerol 3-phosphate + Dodecanoate (n-C12:0) + H+ in the periplasm. Phospholipase A2 (phosphatidate, n-C12:0) (periplasm) (EC 3.1.1.4), no gene assigned.
- 1-dodecanoyl-sn-glycerol 3-phosphate + H2O → Dodecanoate (n-C12:0) + Glycerol 3-phosphate + H+ in the periplasm. Lysophospholipase L1 (2-acylglycerophosphotidate, n-C12:0) (periplasm) (EC 3.1.1.5), no gene assigned.
- 2 Phosphatidylglycerol (ditetradecanoyl, n-C14:0) ⇌ Cardiolipin (tetratetradecanoyl, n-C14:0) + Glycerol in the periplasm. Cardiolipin synthase (periplasmic, n-C14:0), encoded by k141_101_245 or k141_22_144.
- Cardiolipin (tetratetradecanoyl, n-C14:0) + H2O → H+ + 1,2-ditetradecanoyl-sn-glycerol 3-phosphate + Phosphatidylglycerol (ditetradecanoyl, n-C14:0) in the periplasm. Cardiolipin hydrolase (periplasm, n-C14:0), no gene assigned.
- H2O + 1,2-ditetradecanoyl-sn-glycerol 3-phosphate → 1,2-Diacyl-sn-glycerol (ditetradecanoyl, n-C14:0) + Phosphate in the periplasm. Phosphatidate phosphatase (periplasmic, n-C14:0), no gene assigned.
- 2 Phosphatidylglycerol (ditetradec-7-enoyl, n-C14:1) ⇌ Cardiolipin (tetratetradec-7-enoyl, n-C14:1) + Glycerol in the periplasm. Cardiolipin synthase (periplasmic, n-C14:1), encoded by k141_101_245 or k141_22_144.
- Cardiolipin (tetratetradec-7-enoyl, n-C14:1) + H2O → H+ + 1,2-ditetradec-7-enoyl-sn-glycerol 3-phosphate + Phosphatidylglycerol (ditetradec-7-enoyl, n-C14:1) in the periplasm. Cardiolipin hydrolase (periplasm, n-C14:1), no gene assigned.
- H2O + 1,2-ditetradec-7-enoyl-sn-glycerol 3-phosphate → 1-tetradec-7-enoyl-sn-glycerol 3-phosphate + H+ + Tetradecenoate (n-C14:1) in the periplasm. Phospholipase A2 (phosphatidate, n-C14:1) (periplasm) (EC 3.1.1.4), no gene assigned.
- 1-tetradec-7-enoyl-sn-glycerol 3-phosphate + H2O → Glycerol 3-phosphate + H+ + Tetradecenoate (n-C14:1) in the periplasm. Lysophospholipase L1 (2-acylglycerophosphotidate, n-C14:1) (periplasm) (EC 3.1.1.5), no gene assigned.
- 2 Phosphatidylglycerol (dihexadecanoyl, n-C16:0) ⇌ Cardiolipin (tetrahexadecanoyl, n-C16:0) + Glycerol in the periplasm. Cardiolipin synthase (periplasmic, n-C16:0), encoded by k141_101_245 or k141_22_144.
- Cardiolipin (tetrahexadecanoyl, n-C16:0) + H2O → H+ + 1,2-dihexadecanoyl-sn-glycerol 3-phosphate + Phosphatidylglycerol (dihexadecanoyl, n-C16:0) in the periplasm. Cardiolipin hydrolase (periplasm, n-C16:0), no gene assigned.
- H2O + 1,2-dihexadecanoyl-sn-glycerol 3-phosphate → 1,2-Diacyl-sn-glycerol (dihexadecanoyl, n-C16:0) + Phosphate in the periplasm. Phosphatidate phosphatase (periplasmic, n-C16:0) (EC 3.1.3.4), no gene assigned.
- 2 Phosphatidylglycerol (dihexadec-9-enoyl, n-C16:1) ⇌ Cardiolipin (tetrahexadec-9-enoyl, n-C16:1) + Glycerol in the periplasm. Cardiolipin synthase (periplasmic, n-C16:1), encoded by k141_101_245 or k141_22_144.
- Cardiolipin (tetrahexadec-9-enoyl, n-C16:1) + H2O → H+ + 1,2-dihexadec-9-enoyl-sn-glycerol 3-phosphate + Phosphatidylglycerol (dihexadec-9-enoyl, n-C16:1) in the periplasm. Cardiolipin hydrolase (periplasm, n-C16:1), no gene assigned.
- H2O + 1,2-dihexadec-9-enoyl-sn-glycerol 3-phosphate → 1,2-Diacyl-sn-glycerol (dihexadec-9-enoyl, n-C16:1) + Phosphate in the periplasm. Phosphatidate phosphatase (periplasmic, n-C16:1), no gene assigned.
- H2O + 1,2-dihexadec-9-enoyl-sn-glycerol 3-phosphate → 2-hexadec-9-enoyl-sn-glycerol 3-phosphate + Hexadecenoate (n-C16:1) in the periplasm. Phospholipase A1 (phosphatidate, n-C16:1) (periplasm), no gene assigned.
- H2O + 1,2-dihexadec-9-enoyl-sn-glycerol 3-phosphate → 1-hexadec-9-enoyl-sn-glycerol 3-phosphate + H+ + Hexadecenoate (n-C16:1) in the periplasm. Phospholipase A2 (phosphatidate, n-C16:1) (periplasm), no gene assigned.
- 1-hexadec-9-enoyl-sn-glycerol 3-phosphate + H2O → Glycerol 3-phosphate + H+ + Hexadecenoate (n-C16:1) in the periplasm. Lysophospholipase L1 (2-acylglycerophosphotidate, n-C16:1) (periplasm), no gene assigned.
- 2 Phosphatidylglycerol (dioctadecanoyl, n-C18:0) ⇌ Cardiolipin (tetraoctadecanoyl, n-C18:0) + Glycerol in the periplasm. Cardiolipin synthase (periplasmic, n-C18:0), encoded by k141_101_245 or k141_22_144.
- Cardiolipin (tetraoctadecanoyl, n-C18:0) + H2O → H+ + 1,2-dioctadecanoyl-sn-glycerol 3-phosphate + Phosphatidylglycerol (dioctadecanoyl, n-C18:0) in the periplasm. Cardiolipin hydrolase (periplasm, n-C18:0), no gene assigned.
- H2O + 1,2-dioctadecanoyl-sn-glycerol 3-phosphate → 1,2-Diacyl-sn-glycerol (dioctadecanoyl, n-C18:0) + Phosphate in the periplasm. Phosphatidate phosphatase (periplasmic, n-C18:0), no gene assigned.
- 2 Phosphatidylglycerol (dioctadec-11-enoyl, n-C18:1) ⇌ Cardiolipin (tetraoctadec-11-enoyl, n-C18:1) + Glycerol in the periplasm. Cardiolipin synthase (periplasmic, n-C18:1), encoded by k141_101_245 or k141_22_144.
- Cardiolipin (tetraoctadec-11-enoyl, n-C18:1) + H2O → H+ + 1,2-dioctadec-11-enoyl-sn-glycerol 3-phosphate + Phosphatidylglycerol (dioctadec-11-enoyl, n-C18:1) in the periplasm. Cardiolipin hydrolase (periplasm, n-C18:1), no gene assigned.
- H2O + 1,2-dioctadec-11-enoyl-sn-glycerol 3-phosphate → 1,2-Diacyl-sn-glycerol (dioctadec-11-enoyl, n-C18:1) + Phosphate in the periplasm. Phosphatidate phosphatase (periplasmic, n-C18:1), no gene assigned.
- H2O + Phosphatidylglycerol (dioctadec-11-enoyl, n-C18:1) → 2-Acyl-sn-glycero-3-phosphoglycerol (n-C18:1) + H+ + Octadecenoate (n-C18:1) in the periplasm. Phospholipase A1 (phosphatidylglycerol, n-C18:1) (periplasm), no gene assigned.
- H2O + Phosphatidylglycerophosphate (ditetradecanoyl, n-C14:0) → Phosphatidylglycerol (ditetradecanoyl, n-C14:0) + Phosphate in the periplasm. Phosphatidylglycerol phosphate phosphatase (periplasm, n-C14:0), encoded by k141_95_221.
- H2O + Phosphatidylglycerophosphate (ditetradec-7-enoyl, n-C14:1) → Phosphatidylglycerol (ditetradec-7-enoyl, n-C14:1) + Phosphate in the periplasm. Phosphatidylglycerol phosphate phosphatase (periplasm, n-C14:1), encoded by k141_95_221.
- H2O + Phosphatidylglycerophosphate (dihexadecanoyl, n-C16:0) → Phosphatidylglycerol (dihexadecanoyl, n-C16:0) + Phosphate in the periplasm. Phosphatidylglycerol phosphate phosphatase (periplasm, n-C16:0) (EC 3.1.3.27), encoded by k141_95_221.
- H2O + Phosphatidylglycerophosphate (dihexadec-9-enoyl, n-C16:1) → Phosphatidylglycerol (dihexadec-9-enoyl, n-C16:1) + Phosphate in the periplasm. Phosphatidylglycerol phosphate phosphatase (periplasm, n-C16:1) (EC 3.1.3.27), encoded by k141_95_221.
- H2O + Phosphatidylglycerophosphate (dioctadecanoyl, n-C18:0) → Phosphatidylglycerol (dioctadecanoyl, n-C18:0) + Phosphate in the periplasm. Phosphatidylglycerol phosphate phosphatase (periplasm, n-C18:0) (EC 3.1.3.27), encoded by k141_95_221.
- H2O + Phosphatidylglycerophosphate (dioctadec-11-enoyl, n-C18:1) → Phosphatidylglycerol (dioctadec-11-enoyl, n-C18:1) + Phosphate in the periplasm. Phosphatidylglycerol phosphate phosphatase (periplasm, n-C18:1) (EC 3.1.3.27), encoded by k141_95_221.
- H2O + Phosphatidylethanolamine (didodecanoyl, n-C12:0) → 2-Acyl-sn-glycero-3-phosphoethanolamine (n-C12:0) + Dodecanoate (n-C12:0) + H+ in the periplasm. Phospholipase A1 (phosphatidylethanolamine, n-C12:0) (periplasm), no gene assigned.
- H2O + Phosphatidylethanolamine (ditetradecanoyl, n-C14:0) → 2-Acyl-sn-glycero-3-phosphoethanolamine (n-C14:0) + H+ + Tetradecanoate (n-C14:0) in the periplasm. Phospholipase A1 (phosphatidylethanolamine, n-C14:0) (periplasm), no gene assigned.
- H2O + Phosphatidylethanolamine (ditetradec-7-enoyl, n-C14:1) → 2-Acyl-sn-glycero-3-phosphoethanolamine (n-C14:1) + H+ + Tetradecenoate (n-C14:1) in the periplasm. Phospholipase A1 (phosphatidylethanolamine, n-C14:1) (periplasm), no gene assigned.
- H2O + Phosphatidylethanolamine (dihexadecanoyl, n-C16:0) → 2-Acyl-sn-glycero-3-phosphoethanolamine (n-C16:0) + H+ + Hexadecanoate (n-C16:0) in the periplasm. Phospholipase A1 (phosphatidylethanolamine, n-C16:0) (periplasm) (EC 3.1.1.32), no gene assigned.
- H2O + Phosphatidylethanolamine (dihexadec-9enoyl, n-C16:1) → 2-Acyl-sn-glycero-3-phosphoethanolamine (n-C16:1) + H+ + Hexadecenoate (n-C16:1) in the periplasm. Phospholipase A1 (phosphatidylethanolamine, n-C16:1) (periplasm), no gene assigned.
- H2O + Phosphatidylethanolamine (dioctadecanoyl, n-C18:0) → 2-Acyl-sn-glycero-3-phosphoethanolamine (n-C18:0) + H+ + Octadecanoate (n-C18:0) in the periplasm. Phospholipase A1 (phosphatidylethanolamine, n-C18:0) (periplasm) (EC 3.1.1.32), no gene assigned.
- H2O + Phosphatidylethanolamine (dioctadec-11-enoyl, n-C18:1) → 2-Acyl-sn-glycero-3-phosphoethanolamine (n-C18:1) + H+ + Octadecenoate (n-C18:1) in the periplasm. Phospholipase A1 (phosphatidylethanolamine, n-C18:1) (periplasm), no gene assigned.

Genes: k141_37_209, k141_90_41, k141_121_120, k141_123_12, k141_101_245, k141_22_144, k141_101_213, k141_89_82, k141_37_246, k141_50_32, k141_50_53, k141_95_221, k141_95_223, k141_37_138, k141_37_137